Fructose and mannose metabolism in an organism or community that the file does not name
Subsystem of 1496.32061.PATRIC.KEGGprot.bhi (csbl/cdifficile_diet_interactions), a genome-scale metabolic model of an organism or community that the file does not name. It holds 19 reactions and 72 genes.
The model file names no subsystems; reactions are grouped by the subsystem or pathway that their identifiers have in BiGG, VMH, KEGG or MetaCyc, so a group may be only a fragment of its pathway.
The model names genes by KEGG entries, such as dat:HRM2_08670. These are probably homologs, not this organism's own genes.

- D-Mannitol + Protein N-pros-phosphohistidine <-> Protein histidine + 1-O-phosphonato-D-mannitol in the cytosol. Protein-N(pai)-phosphohistidine:sugar N(pai)-phosphotransferase (EC 2.7.1.69), encoded by dat:HRM2_08670 or cdc:CD196_2177 or cdf:CD630_23320 or esx:ESOMN_v1c03080.
- beta-D-Mannose + Protein N-pros-phosphohistidine <-> D-mannose-6-phosphate + Protein histidine in the cytosol. Protein-N(pai)-phosphohistidine:sugar N(pai)-phosphotransferase (EC 2.7.1.69), encoded by cdf:CD630_04930 or bcoa:BF29_3047 or cdf:CD630_02840 or cdf:CD630_30690 or pdc:CDIF630_03351 or cdc:CD196_0451 or cdf:CD630_32780 or cdf:CD630_30670 or cdc:CD196_0955 or cdf:CD630_30700 or cdc:CD196_0448 or lzh:D1B17_12095 or lca:LSEI_2776 or abae:CL176_08740 or bcl:ABC4073 or lcs:LCBD_0389 or cdc:CD196_3092 or tto:Thethe_01739 or tep:TepRe1_1697.
- D-mannose-6-phosphate <-> 6-O-phosphonato-beta-D-fructofuranose in the cytosol. D-mannose-6-phosphate aldose-ketose-isomerase (EC 5.3.1.8), encoded by cdf:CD630_24910 or pyn:PNA2_1456.
- NAD + D-mannitol-1-phosphate <-> 6-O-phosphonato-beta-D-fructofuranose + NADH + H+ in the cytosol. D-Mannitol-1-Phosphate:Nad+ 5-Oxidoreductase (EC 1.1.1.140), encoded by cdc:CD196_2174.
- PPi + 6-O-phosphonato-beta-D-fructofuranose <-> Phosphate + H+ + 1,6-di-O-phosphonato-beta-D-fructofuranose in the cytosol. Diphosphate:Beta-D-Fructose-6-Phosphate 1-Phosphotransferase (EC 2.7.1.90), encoded by cdf:CD630_31100.
- ATP + D-Fructose <-> ADP + H+ + 6-O-phosphonato-beta-D-fructofuranose in the cytosol. ATP:D-fructose 6-phosphotransferase (EC 2.7.1.1, 2.7.1.4), encoded by cdc:CD196_1726.
- D-Mannose1-phosphate <-> D-mannose-6-phosphate in the cytosol. D-Mannose 6-phosphate 1,6-phosphomutase (EC 5.4.2.8), encoded by lmf:LMOf2365_1901.
- D-Fructose + Protein N-pros-phosphohistidine <-> D-fructose-1-phosphate + Protein histidine in the cytosol. Protein-N(pai)-phosphohistidine:sugar N(pai)-phosphotransferase (EC 2.7.1.69), encoded by cbk:CLL_A2126 or cdf:CD630_25670 or bpu:BPUM_0217 or cdc:CD196_2124 or cdc:CD196_2867 or pdc:CDIF630_03298 or cdc:CD196_2929 or cdc:CD196_0220 or cdc:CD196_2931 or tep:TepRe1_2251 or gwc:GWCH70_3394 or cdc:CD196_2405 or puf:UFO1_3332 or cdc:CD196_2334 or cdc:CD196_2804 or lae:LBAT_0788 or roc:HF520_02025 or hli:HLI_15845 or cdf:CD630_30140.
- ATP + D-fructose-1-phosphate <-> D-fructose-1,6-bisphosphate + ADP + H+ in the cytosol. Fructose-1-Phosphate Kinase (EC 2.7.1.56), encoded by cdc:CD196_2125.
- D-fructose-1-phosphate <-> Glycerone-phosphate + D-Glyceraldehyde in the cytosol. D-Fructose 1-phosphate D-glyceraldehyde-3-phosphate-lyase (EC 4.1.2.13), encoded by cdc:CD196_2932 or cdc:CD196_0388.
- L-Fuculose1-phosphate <-> L-Lactaldehyde + Glycerone-phosphate in the cytosol. L-Fuculose-1-Phosphate Lactaldehyde-Lyase (EC 4.1.2.17), encoded by cdc:CD196_2132.
- Sorbitol + Protein N-pros-phosphohistidine <-> D-mannitol-1-phosphate + Protein histidine in the cytosol. Protein-N(pai)-phosphohistidine:sugar N(pai)-phosphotransferase (EC 2.7.1.69), encoded by cdf:CD630_24180 or pdc:CDIF630_00884 or cdf:CD630_07640 or cdf:CD630_24170 or pdc:CDIF630_00883 or cdf:CD630_24140 or cdc:CD196_0714.
- NAD + D-mannitol-1-phosphate <-> NADH + H+ + D-fructose-6-phosphate in the cytosol. D-sorbitol-6-phosphate:NAD 2-oxidoreductase (EC 1.1.1.140), encoded by cdc:CD196_0715.
- L-Sorbose + Protein N-pros-phosphohistidine <-> L-Sorbose 1P + Protein histidine in the cytosol. Protein-N(pai)-phosphohistidine:sugar N(pai)-phosphotransferase (EC 2.7.1.69), encoded by cdy:F3K33_23370.
- NAD + Sorbitol <-> NADH + H+ + D-Fructose in the cytosol. D-Glucitol:NAD+ 2-oxidoreductase (EC 1.1.1.124, 1.1.1.138, 1.1.1.14), encoded by cdc:CD196_2166 or cdc:CD196_2134 or cdc:CD196_0447 or cdc:CD196_2167.
- ALPHA-D-GLUCOSE <-> D-Fructose in the cytosol. alpha-D-Glucose aldose-ketose-isomerase (EC 5.3.1.5), encoded by cdc:CD196_2851.
- D-Mannose1-phosphate + GTP -> PPi + GDP-mannose in the cytosol. Mannose-1-Phosphate Guanylyltransferase (EC 2.7.7.13), encoded by ful:C4N20_04100 or cdc:CD196_2620 or pyn:PNA2_1456.
- L-Fucose + NAD <-> L-Fucono-1,5-lactone + NADH + H+ in the cytosol. L-fucose:NAD+ 1-oxidoreductase (EC 1.1.1.122), encoded by rxy:Rxyl_3006.
- D-Allose 6-phosphate <-> Allulose 6-phosphate in the cytosol. D-Allose-6-Phosphate Aldose-Ketose-Isomerase (EC 5.3.1.-), encoded by hor:Hore_17930 or cdf:CD630_34800 or cdf:CD630_23200.

Genes: dat:HRM2_08670, cdc:CD196_2177, cdf:CD630_23320, esx:ESOMN_v1c03080, cdf:CD630_04930, bcoa:BF29_3047, cdf:CD630_02840, cdf:CD630_30690, pdc:CDIF630_03351, cdc:CD196_0451, cdf:CD630_32780, cdf:CD630_30670, cdc:CD196_0955, cdf:CD630_30700, cdc:CD196_0448, lzh:D1B17_12095, lca:LSEI_2776, abae:CL176_08740, bcl:ABC4073, lcs:LCBD_0389, cdc:CD196_3092, tto:Thethe_01739, tep:TepRe1_1697, cbk:CLL_A2126, cdf:CD630_25670, bpu:BPUM_0217, cdc:CD196_2124, cdc:CD196_2867, pdc:CDIF630_03298, cdc:CD196_2929, cdc:CD196_0220, cdc:CD196_2931, tep:TepRe1_2251, gwc:GWCH70_3394, cdc:CD196_2405, puf:UFO1_3332, cdc:CD196_2334, cdc:CD196_2804, lae:LBAT_0788, roc:HF520_02025, hli:HLI_15845, cdf:CD630_30140, cdf:CD630_24180, pdc:CDIF630_00884, cdf:CD630_07640, cdf:CD630_24170, pdc:CDIF630_00883, cdf:CD630_24140, cdc:CD196_0714, cdc:CD196_2174, cdc:CD196_2166, cdc:CD196_2134, cdc:CD196_0447, cdc:CD196_2167, cdc:CD196_2125, cdc:CD196_2932, cdc:CD196_0388, cdf:CD630_31100, ful:C4N20_04100, cdc:CD196_2620, pyn:PNA2_1456, cdc:CD196_2132, rxy:Rxyl_3006, cdf:CD630_24910, lmf:LMOf2365_1901, hor:Hore_17930, cdf:CD630_34800, cdf:CD630_23200, cdc:CD196_1726, cdy:F3K33_23370, cdc:CD196_2851, cdc:CD196_0715